AGORA 1.03 Lactobacillus amylolyticus DSM 11664: Nucleotide salvage pathway
Organism: Lactobacillus amylolyticus DSM 11664
4 reactions and 7 genes.

1. Adenine Phosphoribosyltransferase (ADPT), EC 2.4.2.7, 2.4.2.8
   Adenine + 5-Phospho-alpha-D-ribose 1-diphosphate → AMP + Diphosphate  (cytosol)
   Genes: 585524.3.peg.1258 or 585524.3.peg.817

2. Guanine Phosphoribosyltransferase (GUAPRT), EC 2.4.2.22, 2.4.2.7, 2.4.2.8
   Guanine + 5-Phospho-alpha-D-ribose 1-diphosphate → GMP + Diphosphate  (cytosol)
   Genes: 585524.3.peg.1514 or 585524.3.peg.1551

3. Hypoxanthine Phosphoribosyltransferase (Hypoxanthine) (HXPRT), EC 2.4.2.8
   Hypoxanthine + 5-Phospho-alpha-D-ribose 1-diphosphate → IMP + Diphosphate  (cytosol)
   Genes: 585524.3.peg.1514 or 585524.3.peg.1551

4. uracil phosphoribosyltransferase (UPPRT), EC 2.4.2.9
   5-Phospho-alpha-D-ribose 1-diphosphate + uracil → Diphosphate + UMP  (cytosol)
   Genes: 585524.3.peg.1545 or 585524.3.peg.385 or 585524.3.peg.603

Genes: 585524.3.peg.1258, 585524.3.peg.817, 585524.3.peg.1514, 585524.3.peg.1551, 585524.3.peg.1545, 585524.3.peg.385, 585524.3.peg.603